A KEGG organism pathway
Organism: Chlamydia psittaci RD1 (Prokaryotes > Bacteria > Chlamydiota > Chlamydia)
Genes are placed on KEGG's reference pathway by orthology. The organism may not use every step.

## Reaction sequence 1 (genes listed for only part of it)
Step 1: D-Glucose 1-phosphate => UDP-glucose. Reaction R00289. No gene is listed for this step.
Step 2: UDP-glucose => Amylose. Reaction R00292. No gene is listed for this step.
Step 3: From the substrate of step 1: D-Glucose 1-phosphate => ADP-glucose. ATP + D-Glucose 1-phosphate <=> Diphosphate + ADP-glucose (R00948, EC 2.7.7.27). Catalysed by glucose-1-phosphate adenylyltransferase: glgC (Cpsi_1461).
Step 4: ADP-glucose => Amylose. ADP-glucose + Amylose <=> ADP + Amylose (R02421, EC 2.4.1.21). Catalysed by starch synthase: Cpsi_8061.
Step 5: Amylose <=> Starch (R02110, EC 2.4.1.18). Catalysed by 1,4-alpha-glucan branching enzyme: glgB (Cpsi_2781).

## Further reactions
  Starch => Maltodextrin. Starch + n H2O <=> (n+1) Maltodextrin (R11261, EC 3.2.1.68). Catalysed by isoamylase: Cpsi_4001.
  Starch => D-Glucose 1-phosphate. Starch + Orthophosphate <=> Amylose + D-Glucose 1-phosphate (R02111, EC 2.4.1.1). Catalysed by glycogen phosphorylase: glgP (Cpsi_4671); 4-alpha-glucanotransferase: malQ (Cpsi_4481).
  D-Glucose 6-phosphate <=> D-Fructose 6-phosphate (R00771, EC 5.3.1.9). Catalysed by glucose-6-phosphate isomerase: pgi (Cpsi_7201).
  Maltose => D-Glucose + Amylose. Amylose + n D-Glucose <=> n Maltose (R05196, EC 2.4.1.25). Catalysed by 4-alpha-glucanotransferase: malQ.

Name of this pathway: Starch and sucrose metabolism - Chlamydia psittaci RD1
KEGG pathway chr00500
Class: Metabolism > Carbohydrate metabolism

## Modules complete in this genome
  Glycogen biosynthesis, glucose-1P => glycogen/starch (M00854)
